One subsystem of ecModel_batch (SysBioChalmers/EnzymeConstrained_humanModels), a genome-scale metabolic model of Homo sapiens: 80 reactions and 32 genes.

1. HMR_9718, EC 2.7.1.39
   ATP + homoserine => ADP + H+ + O-phospho-L-homoserine  (cytosol)

2. HMR_9486, EC 4.2.3.1
   H2O + O-phospho-L-homoserine => Pi + threonine  (cytosol)
   Genes: THNSL1

3. (No1)
   threonine [cytosol] + 2.0276e-06 prot_Q96GA7 [extracellular] => 2-oxobutyrate [cytosol] + H+ [cytosol] + NH3 [cytosol]
   Genes: SDSL

4. (No1)
   ATP [cytosol] + glycerate [cytosol] + 1.3889e-06 prot_Q8IVS8 [extracellular] => 3-phospho-D-glycerate [cytosol] + ADP [cytosol] + H+ [cytosol]
   Genes: GLYCTK

5. (arm)
   3-phospho-D-glycerate + NAD+ => pmet_HMR_3839  (cytosol)
   Genes: PHGDH or UBAC2

6. (No1)
   pmet_HMR_3839 [cytosol] + 8.9318e-07 prot_O43175 [extracellular] => 3-phosphonooxypyruvate [cytosol] + H+ [cytosol] + NADH [cytosol]
   Genes: PHGDH

7. (No1)
   3-phosphonooxypyruvate [cytosol] + glutamate [cytosol] + 0.00015873 prot_Q9Y617 [extracellular] => 3-phosphoserine [cytosol] + AKG [cytosol]
   Genes: PSAT1

8. (arm)
   3-phosphoserine + H2O => pmet_HMR_3843  (cytosol)
   Genes: VPS29 or PSPH

9. (No1)
   pmet_HMR_3843 [cytosol] + 3.4549e-07 prot_Q9UBQ0 [extracellular] => Pi [cytosol] + serine [cytosol]
   Genes: VPS29

10. (No1)
   serine [cytosol] + THF [cytosol] + 3.1037e-05 prot_P34896 [extracellular] => 5,10-methylene-THF [cytosol] + glycine [cytosol] + H2O [cytosol]
   Genes: SHMT1

11. (reversible) (No1)
   5,10-methylene-THF [cytosol] + glycine [cytosol] + H2O [cytosol] + 5.5556e-05 prot_P34896 [extracellular] => serine [cytosol] + THF [cytosol]
   Genes: SHMT1

12. (arm)
   serine => pmet_HMR_3883  (cytosol)
   Genes: SDSL or SRR

13. (No1)
   pmet_HMR_3883 [cytosol] + 2.0276e-06 prot_Q96GA7 [extracellular] => H+ [cytosol] + NH3 [cytosol] + pyruvate [cytosol]
   Genes: SDSL

14. (No1)
   pyruvate [cytosol] + serine [cytosol] + 0.0007716 prot_P21549 [extracellular] => alanine [cytosol] + hydroxypyruvate [cytosol]
   Genes: AGXT

15. (reversible) (No1)
   acetate [cytosol] + alanine [cytosol] + 1.5694e-06 prot_Q03154 [extracellular] => H2O [cytosol] + N-acetyl-L-alanine [cytosol]
   Genes: ACY1

16. (No1)
   H2O [cytosol] + N-acetyl-L-alanine [cytosol] + 1.5694e-06 prot_Q03154 [extracellular] => acetate [cytosol] + alanine [cytosol]
   Genes: ACY1

17. (No2)
   pmet_HMR_3883 [cytosol] + 0.00019701 prot_Q9GZT4 [extracellular] => H+ [cytosol] + NH3 [cytosol] + pyruvate [cytosol]
   Genes: SRR

18. (arm)
   serine => pmet_HMR_4200  (cytosol)
   Genes: SDSL or SRR

19. (No1)
   2.0276e-06 prot_Q96GA7 [extracellular] + pmet_HMR_4200 [cytosol] => dehydroalanine [cytosol] + H2O [cytosol]
   Genes: SDSL

20. (arm)
   dehydroalanine + H2O => pmet_HMR_3974  (cytosol)
   Genes: SDSL or SRR

21. (No1)
   2.0276e-06 prot_Q96GA7 [extracellular] + pmet_HMR_3974 [cytosol] => H+ [cytosol] + NH3 [cytosol] + pyruvate [cytosol]
   Genes: SDSL

22. (No2)
   0.00019701 prot_Q9GZT4 [extracellular] + pmet_HMR_3974 [cytosol] => H+ [cytosol] + NH3 [cytosol] + pyruvate [cytosol]
   Genes: SRR

23. (No2)
   0.00019701 prot_Q9GZT4 [extracellular] + pmet_HMR_4200 [cytosol] => dehydroalanine [cytosol] + H2O [cytosol]
   Genes: SRR

24. (No1)
   6 ATP [cytosol] + 6 glutamate [cytosol] + THF [cytosol] + 0.00023742 prot_Q05932 [extracellular] => 6 ADP [cytosol] + 6 H+ [cytosol] + 6 Pi [cytosol] + THF-hexaglutamate [cytosol]
   Genes: FPGS

25. (No1)
   6 H2O [cytosol] + THF-hexaglutamate [cytosol] + 5.763e-06 prot_Q92820 [extracellular] => 6 glutamate [cytosol] + THF [cytosol]
   Genes: GGH

26. (No1)
   arginine [cytosol] + glycine [cytosol] + 7.782e-06 prot_P50440 [extracellular] => guanidinoacetate [cytosol] + ornithine [cytosol]
   Genes: GATM

27. (reversible) (No1)
   guanidinoacetate [cytosol] + ornithine [cytosol] + 7.782e-06 prot_P50440 [extracellular] => arginine [cytosol] + glycine [cytosol]
   Genes: GATM

28. (No2)
   pmet_HMR_3843 [cytosol] + 3.4549e-07 prot_P78330 [extracellular] => Pi [cytosol] + serine [cytosol]
   Genes: PSPH

29. (reversible) (No1)
   3-phosphoserine [cytosol] + AKG [cytosol] + 3.4722e-05 prot_Q9Y617 [extracellular] => 3-phosphonooxypyruvate [cytosol] + glutamate [cytosol]
   Genes: PSAT1

30. (reversible) (arm)
   3-phosphonooxypyruvate + H+ + NADH => pmet_HMR_3839_REV  (cytosol)
   Genes: PHGDH or UBAC2

31. (reversible) (No1)
   3.5251e-08 prot_O43175 [extracellular] + pmet_HMR_3839_REV [cytosol] => 3-phospho-D-glycerate [cytosol] + NAD+ [cytosol]
   Genes: PHGDH

32. (reversible) (No2)
   3.5251e-08 prot_Q8NBM4 [extracellular] + pmet_HMR_3839_REV [cytosol] => 3-phospho-D-glycerate [cytosol] + NAD+ [cytosol]
   Genes: UBAC2

33. (No2)
   pmet_HMR_3839 [cytosol] + 8.9318e-07 prot_Q8NBM4 [extracellular] => 3-phosphonooxypyruvate [cytosol] + H+ [cytosol] + NADH [cytosol]
   Genes: UBAC2

34. (No1)
   ATP [mitochondria] + glycerate [mitochondria] + 1.3889e-06 prot_Q8IVS8 [extracellular] => 3-phospho-D-glycerate [mitochondria] + ADP [mitochondria] + H+ [mitochondria]
   Genes: GLYCTK

35. (No1)
   H2O [peroxisome] + O2 [peroxisome] + sarcosine [peroxisome] + 0.0042735 prot_Q9UL12 [extracellular] => formaldehyde [peroxisome] + glycine [peroxisome] + H2O2 [peroxisome]
   Genes: SARDH

36. (No1)
   H+ [cytosol] + methylglyoxal [cytosol] + NADH [cytosol] + 1.2626e-09 prot_Q9UBQ7 [extracellular] => D-lactaldehyde [cytosol] + NAD+ [cytosol]
   Genes: GRHPR

37. (No1)
   choline [cytosol] + NAD+ [cytosol] + 1.7156e-06 prot_Q8NE62 [extracellular] => betaine_aldehyde [cytosol] + H+ [cytosol] + NADH [cytosol]
   Genes: CHDH

38. (No1)
   betaine_aldehyde [cytosol] + H2O [cytosol] + NAD+ [cytosol] + 7.9365e-05 prot_P49419 [extracellular] => betaine [cytosol] + 2 H+ [cytosol] + NADH [cytosol]
   Genes: ALDH7A1

39. (No1)
   betaine_aldehyde [cytosol] + H2O [cytosol] + NADP+ [cytosol] + 1.0064e-06 prot_P49419 [extracellular] => betaine [cytosol] + 2 H+ [cytosol] + NADPH [cytosol]
   Genes: ALDH7A1

40. (No1)
   choline [mitochondria] + FAD [mitochondria] + 1.7156e-06 prot_Q8NE62 [extracellular] => betaine_aldehyde [mitochondria] + FADH2 [mitochondria]
   Genes: CHDH

41. (No1)
   betaine_aldehyde [mitochondria] + H2O [mitochondria] + NAD+ [mitochondria] + 7.9365e-05 prot_P49419 [extracellular] => betaine [mitochondria] + 2 H+ [mitochondria] + NADH [mitochondria]
   Genes: ALDH7A1

42. N, N-Dimethylglycine:Electron-Transfer Flavoprotein Oxidoreductase (Demethylating), EC 1.5.8.4
   formaldehyde + H+ + NADPH + sarcosine => dimethylglycine + H2O + NADP+  (cytosol)
   Genes: PDPR

43. (reversible), EC 1.5.8.4
   dimethylglycine + H2O + NADP+ => formaldehyde + H+ + NADPH + sarcosine  (cytosol)
   Genes: PDPR

44. (No1)
   FADH2 [mitochondria] + methacrylyl-CoA [mitochondria] + 6.825e-06 prot_P45954 [extracellular] => FAD [mitochondria] + isobutyryl-CoA [mitochondria]
   Genes: ACADSB

45. (reversible) (No1)
   FAD [mitochondria] + isobutyryl-CoA [mitochondria] + 6.825e-06 prot_P45954 [extracellular] => FADH2 [mitochondria] + methacrylyl-CoA [mitochondria]
   Genes: ACADSB

46. (No1)
   3-methylcrotonyl-CoA [mitochondria] + FADH2 [mitochondria] + 6.825e-06 prot_P45954 [extracellular] => FAD [mitochondria] + isovaleryl-CoA [mitochondria]
   Genes: ACADSB

47. (reversible) (No1)
   FAD [mitochondria] + isovaleryl-CoA [mitochondria] + 2.7778e-05 prot_P45954 [extracellular] => 3-methylcrotonyl-CoA [mitochondria] + FADH2 [mitochondria]
   Genes: ACADSB

48. (No1)
   2-methylbutyryl-CoA [mitochondria] + FAD [mitochondria] + 6.825e-06 prot_P45954 [extracellular] => FADH2 [mitochondria] + tiglyl-CoA [mitochondria]
   Genes: ACADSB

49. (reversible) (No1)
   FADH2 [mitochondria] + tiglyl-CoA [mitochondria] + 6.825e-06 prot_P45954 [extracellular] => 2-methylbutyryl-CoA [mitochondria] + FAD [mitochondria]
   Genes: ACADSB

50. (No1)
   CoA [mitochondria] + L-2-amino-3-oxobutanoic acid [mitochondria] + 1.5874e-05 prot_O75600 [extracellular] => acetyl-CoA [mitochondria] + glycine [mitochondria]
   Genes: GCAT

51. (reversible) (No1)
   acetyl-CoA [mitochondria] + glycine [mitochondria] + 1.5874e-05 prot_O75600 [extracellular] => CoA [mitochondria] + L-2-amino-3-oxobutanoic acid [mitochondria]
   Genes: GCAT

52. (arm)
   glycine + H+ + succinyl-CoA => pmet_HMR_4742  (mitochondria)
   Genes: ALAS1 or CPNE7

53. (No1)
   0.00030193 prot_P13196 [extracellular] + pmet_HMR_4742 [mitochondria] => 5-aminolevulinate [mitochondria] + CO2 [mitochondria] + CoA [mitochondria]
   Genes: ALAS1

54. (No2)
   0.00030193 prot_Q9UBL6 [extracellular] + pmet_HMR_4742 [mitochondria] => 5-aminolevulinate [mitochondria] + CO2 [mitochondria] + CoA [mitochondria]
   Genes: CPNE7

55. (No1)
   5,10-methylene-THF [mitochondria] + glycine [mitochondria] + H2O [mitochondria] + 5.5556e-05 prot_P34897 [extracellular] => serine [mitochondria] + THF [mitochondria]
   Genes: SHMT2

56. (reversible) (No1)
   serine [mitochondria] + THF [mitochondria] + 3.1037e-05 prot_P34897 [extracellular] => 5,10-methylene-THF [mitochondria] + glycine [mitochondria] + H2O [mitochondria]
   Genes: SHMT2

57. (No1)
   glycine [mitochondria] + H+ [mitochondria] + lipoamide [mitochondria] + 4.2801e-07 prot_P09622 [extracellular] + 4.2801e-07 prot_P23378 [extracellular] + 4.2801e-07 prot_P23434 [extracellular] + 4.2801e-07 prot_P48728 [extracellular] => CO2 [mitochondria] + S-aminomethyldihydrolipoamide [mitochondria]
   Genes: DLD and GCSH and AMT and GLDC

58. (No1)
   S-aminomethyldihydrolipoamide [mitochondria] + THF [mitochondria] + 3.0899e-07 prot_P09622 [extracellular] + 3.0899e-07 prot_P23378 [extracellular] + 3.0899e-07 prot_P23434 [extracellular] + 3.0899e-07 prot_P48728 [extracellular] => 5,10-methylene-THF [mitochondria] + dihydrolipoamide [mitochondria] + H+ [mitochondria] + NH3 [mitochondria]
   Genes: DLD and GCSH and AMT and GLDC

59. (reversible) (No1)
   dihydrolipoamide [mitochondria] + NAD+ [mitochondria] + 3.0899e-07 prot_P09622 [extracellular] + 3.0899e-07 prot_P23378 [extracellular] + 3.0899e-07 prot_P23434 [extracellular] + 3.0899e-07 prot_P48728 [extracellular] => H+ [mitochondria] + lipoamide [mitochondria] + NADH [mitochondria]
   Genes: DLD and GCSH and AMT and GLDC

60. (No1)
   H+ [mitochondria] + lipoamide [mitochondria] + NADH [mitochondria] + 4.2801e-07 prot_P09622 [extracellular] + 4.2801e-07 prot_P23378 [extracellular] + 4.2801e-07 prot_P23434 [extracellular] + 4.2801e-07 prot_P48728 [extracellular] => dihydrolipoamide [mitochondria] + NAD+ [mitochondria]
   Genes: DLD and GCSH and AMT and GLDC

61. (No1)
   glycine [mitochondria] + H+ [mitochondria] + lipoylprotein [mitochondria] + 3.0899e-07 prot_P09622 [extracellular] + 3.0899e-07 prot_P23378 [extracellular] + 3.0899e-07 prot_P23434 [extracellular] + 3.0899e-07 prot_P48728 [extracellular] => CO2 [mitochondria] + S-aminomethyldihydrolipoylprotein [mitochondria]
   Genes: DLD and GCSH and AMT and GLDC

62. (No1)
   S-aminomethyldihydrolipoylprotein [mitochondria] + THF [mitochondria] + 3.0899e-07 prot_P09622 [extracellular] + 3.0899e-07 prot_P23378 [extracellular] + 3.0899e-07 prot_P23434 [extracellular] + 3.0899e-07 prot_P48728 [extracellular] => 5,10-methylene-THF [mitochondria] + dihydrolipoylprotein [mitochondria] + H+ [mitochondria] + NH3 [mitochondria]
   Genes: DLD and GCSH and AMT and GLDC

63. (reversible) (No1)
   dihydrolipoylprotein [mitochondria] + NAD+ [mitochondria] + 4.8393e-07 prot_P09622 [extracellular] + 4.8393e-07 prot_P23378 [extracellular] + 4.8393e-07 prot_P23434 [extracellular] + 4.8393e-07 prot_P48728 [extracellular] => H+ [mitochondria] + lipoylprotein [mitochondria] + NADH [mitochondria]
   Genes: DLD and GCSH and AMT and GLDC

64. (No1)
   H+ [mitochondria] + lipoylprotein [mitochondria] + NADH [mitochondria] + 8.1699e-07 prot_P09622 [extracellular] + 8.1699e-07 prot_P23378 [extracellular] + 8.1699e-07 prot_P23434 [extracellular] + 8.1699e-07 prot_P48728 [extracellular] => dihydrolipoylprotein [mitochondria] + NAD+ [mitochondria]
   Genes: DLD and GCSH and AMT and GLDC

65. (reversible) (arm)
   glycine + succinyl-CoA => pmet_HMR_3939_REV  (mitochondria)
   Genes: ALAS1 or CPNE7

66. (reversible) (No1)
   0.00030193 prot_P13196 [extracellular] + pmet_HMR_3939_REV [mitochondria] => 2-amino-3-oxoadipate [mitochondria] + CoA [mitochondria]
   Genes: ALAS1

67. (arm)
   2-amino-3-oxoadipate + CoA => pmet_HMR_3939  (mitochondria)
   Genes: ALAS1 or CPNE7

68. (No1)
   pmet_HMR_3939 [mitochondria] + 0.00030193 prot_P13196 [extracellular] => glycine [mitochondria] + succinyl-CoA [mitochondria]
   Genes: ALAS1

69. (No2)
   pmet_HMR_3939 [mitochondria] + 0.00030193 prot_Q9UBL6 [extracellular] => glycine [mitochondria] + succinyl-CoA [mitochondria]
   Genes: CPNE7

70. (reversible) (No2)
   0.00030193 prot_Q9UBL6 [extracellular] + pmet_HMR_3939_REV [mitochondria] => 2-amino-3-oxoadipate [mitochondria] + CoA [mitochondria]
   Genes: CPNE7

71. (arm)
   ATP + creatine => pmet_HMR_4584  (cytosol)
   Genes: CKMT2 or CKB or CKMT1B

72. (No1)
   6.6613e-07 prot_P17540 [extracellular] + pmet_HMR_4584 [cytosol] => ADP [cytosol] + creatine-phosphate [cytosol] + H+ [cytosol]
   Genes: CKMT2

73. (reversible) (arm)
   ADP + creatine-phosphate + H+ => pmet_HMR_4584_REV  (cytosol)
   Genes: CKMT2 or CKB or CKMT1B

74. (reversible) (No1)
   5.7475e-07 prot_P17540 [extracellular] + pmet_HMR_4584_REV [cytosol] => ATP [cytosol] + creatine [cytosol]
   Genes: CKMT2

75. (reversible) (No2)
   5.7475e-07 prot_P12277 [extracellular] + pmet_HMR_4584_REV [cytosol] => ATP [cytosol] + creatine [cytosol]
   Genes: CKB

76. (reversible) (No3)
   5.7475e-07 prot_P12532 [extracellular] + pmet_HMR_4584_REV [cytosol] => ATP [cytosol] + creatine [cytosol]
   Genes: CKMT1B

77. (No2)
   6.6613e-07 prot_P12277 [extracellular] + pmet_HMR_4584 [cytosol] => ADP [cytosol] + creatine-phosphate [cytosol] + H+ [cytosol]
   Genes: CKB

78. (No3)
   6.6613e-07 prot_P12532 [extracellular] + pmet_HMR_4584 [cytosol] => ADP [cytosol] + creatine-phosphate [cytosol] + H+ [cytosol]
   Genes: CKMT1B

79. (No1)
   glyoxalate [cytosol] + H+ [cytosol] + NADPH [cytosol] + 3.3029e-06 prot_Q9UBQ7 [extracellular] => glycolate [cytosol] + NADP+ [cytosol]
   Genes: GRHPR

80. (reversible) (No1)
   glycolate [cytosol] + NADP+ [cytosol] + 4.1459e-06 prot_Q9UBQ7 [extracellular] => glyoxalate [cytosol] + H+ [cytosol] + NADPH [cytosol]
   Genes: GRHPR

Subsystem: Glycine, serine and threonine metabolism